. (ModelSEED/MicrobiomeNotebooks): D-Arginine and D-ornithine metabolism
Organism: Granulicatella adiacens ATCC 49175
3 reactions.
The model file names no subsystems; reactions are grouped by the subsystem or pathway that their identifiers have in BiGG, VMH, KEGG or MetaCyc, so a group may be only a fragment of its pathway.

reaction | equation | compartment | EC | gene rule | PMID
D-threo-2,4-diaminopentanoate:NAD+ oxidoreductase (deaminating) | 2-Amino-4-oxopentanoate + NADH + NH3 + H+ => H2O + NAD + 2,4-Diaminopentanoate | cytosol | 1.4.1.12 | - | -
D-Ornithine 4,5-aminomutase | 2,4-Diaminopentanoate => D-Ornithine | cytosol | 5.4.3.5 | - | -
ornithine racemase | D-Ornithine => Ornithine | cytosol | 5.1.1.10, 5.1.1.12, 5.1.1.9 | - | -